Biosynthesis of amino acids - Candidatus Mycoplasma haematominutum
KEGG pathway mhb01230
Organism: Candidatus Mycoplasma haematominutum (Prokaryotes > Bacteria > Mycoplasmatota > Mycoplasma)
The steps and any description are KEGG's general ones. This genome's genes are matched to them by orthology.
Class: Pathway map

Glycolysis, core module involving three-carbon compounds (module M00002, complete in this genome)
(1) Glycerone phosphate <=> D-Glyceraldehyde 3-phosphate. D-Glyceraldehyde 3-phosphate <=> Glycerone phosphate (R01015, EC 5.3.1.1). Catalysed by triosephosphate isomerase (TIM): tpiA (MHM_00380).
(2) D-Glyceraldehyde 3-phosphate <=> 3-Phospho-D-glyceroyl phosphate. D-Glyceraldehyde 3-phosphate + Orthophosphate + NAD+ <=> 3-Phospho-D-glyceroyl phosphate + NADH + H+ (R01061, EC 1.2.1.12). Catalysed by glyceraldehyde 3-phosphate dehydrogenase (phosphorylating): gapA (MHM_05100).
(3) 3-Phospho-D-glyceroyl phosphate <=> 3-Phospho-D-glycerate. ATP + 3-Phospho-D-glycerate <=> ADP + 3-Phospho-D-glyceroyl phosphate (R01512, EC 2.7.2.3). Catalysed by phosphoglycerate kinase: pgk (MHM_05090).
(4) 3-Phospho-D-glycerate <=> 2-Phospho-D-glycerate. 2-Phospho-D-glycerate <=> 3-Phospho-D-glycerate (R01518, EC 5.4.2.12). Catalysed by 2,3-bisphosphoglycerate-independent phosphoglycerate mutase: gpmI (MHM_00390).
(5) 2-Phospho-D-glycerate <=> Phosphoenolpyruvate. 2-Phospho-D-glycerate <=> Phosphoenolpyruvate + H2O (R00658, EC 4.2.1.11). Catalysed by enolase 1/2/3: eno (MHM_03930).
(6) Phosphoenolpyruvate => Pyruvate. ATP + Pyruvate <=> ADP + Phosphoenolpyruvate (R00200, EC 2.7.1.40). Catalysed by pyruvate kinase: pykF (MHM_03910).

Formaldehyde assimilation, ribulose monophosphate pathway (module M00345, partly present)
(1) D-Ribulose 5-phosphate + Formaldehyde <=> D-arabino-Hex-3-ulose 6-phosphate. Reaction R05338. No gene is listed for this step.
(2) D-arabino-Hex-3-ulose 6-phosphate <=> D-Fructose 6-phosphate. Reaction R05339. No gene is listed for this step.
(3) D-Fructose 6-phosphate <=> D-Fructose 1,6-bisphosphate. ATP + D-Fructose 6-phosphate <=> ADP + D-Fructose 1,6-bisphosphate (R00756, EC 2.7.1.11). Catalysed by 6-phosphofructokinase 1: pfkA (MHM_03920).
(4) D-Fructose 1,6-bisphosphate <=> D-Glyceraldehyde 3-phosphate. D-Fructose 1,6-bisphosphate <=> Glycerone phosphate + D-Glyceraldehyde 3-phosphate (R01068, EC 4.1.2.13). Catalysed by fructose-bisphosphate aldolase, class II: fba (MHM_02450).

Further reactions
  L-Methionine => S-Adenosyl-L-methionine. Orthophosphate + Diphosphate + S-Adenosyl-L-methionine <=> ATP + L-Methionine + H2O (R00177, EC 2.5.1.6). Catalysed by S-adenosylmethionine synthetase: metK (MHM_00490).
  D-Ribose 5-phosphate => 5-Phospho-alpha-D-ribose 1-diphosphate. ATP + D-Ribose 5-phosphate <=> AMP + 5-Phospho-alpha-D-ribose 1-diphosphate (R01049, EC 2.7.6.1). Catalysed by ribose-phosphate pyrophosphokinase: prs (MHM_00120).

Modules complete in this genome
  Glycolysis, core module involving three-carbon compounds (M00002)
  PRPP biosynthesis, ribose-5P => PRPP (M00005)
